One subsystem of Generic genome-scale metabolic model of Homo sapiens (QuantitativeBiology/ai-hackathon-humangem), a genome-scale metabolic model of Homo sapiens: 131 reactions and 6 genes.

1. Acetyl-CoA:carnitine O-acetyltransferase, EC 2.3.1.7
   CoA + O-acetylcarnitine <=> acetyl-CoA + L-carnitine  (endoplasmic reticulum)
   Genes: CRAT
   Evidence: PMID 14598172, 2351134, 6361812, 8132483
   Rhea 21136; KEGG R02396; MetaNetX MNXR190198

2. solute carrier (L-carnitine)
   L-carnitine [cytosol] + O-acetylcarnitine [endoplasmic reticulum] <=> L-carnitine [endoplasmic reticulum] + O-acetylcarnitine [cytosol]
   Genes: SLC22A5
   Evidence: PMID 14598172, 18406340, 6361812, 8132483, 1735445, 1988962, 2351134, 2355017, 7892212
   MetaNetX MNXR96898

3. solute carrier (L-carnitine)
   L-carnitine [cytosol] + malonyl-carnitine [endoplasmic reticulum] <=> L-carnitine [endoplasmic reticulum] + malonyl-carnitine [cytosol]
   Genes: SLC25A20
   Evidence: PMID 14598172, 18406340, 6361812, 8132483, 1735445, 1988962, 2351134, 2355017, 7892212
   MetaNetX MNXR105420

4. palmitoyl-CoA:L-carnitine O-palmitoyltransferase, EC 2.3.1.7
   CoA + malonyl-carnitine <=> L-carnitine + malonyl-CoA  (endoplasmic reticulum)
   Genes: CRAT
   Evidence: PMID 1735445, 1988962, 2355017, 6361812, 7892212
   MetaNetX MNXR157400

5. solute carrier (dodecanoylcarnitine)
   dodecanoylcarnitine [endoplasmic reticulum] + L-carnitine [cytosol] <=> dodecanoylcarnitine [cytosol] + L-carnitine [endoplasmic reticulum]
   Genes: SLC22A5
   MetaNetX MNXR158542

6. carnitine O-acetyltransferase (dodecanoylcarnitine), EC 2.3.1.7
   CoA + dodecanoylcarnitine <=> lauroyl-CoA + L-carnitine  (endoplasmic reticulum)
   Genes: CRAT
   MetaNetX MNXR190348

7. solute carrier (L-carnitine)
   L-carnitine [cytosol] + tridecanoylcarnitine [endoplasmic reticulum] <=> L-carnitine [endoplasmic reticulum] + tridecanoylcarnitine [cytosol]
   Genes: SLC22A5

8. carnitine O-acetyltransferase (tridecanoylcarnitine), EC 2.3.1.7
   CoA + tridecanoylcarnitine <=> L-carnitine + tridecanoyl-CoA  (endoplasmic reticulum)
   Genes: CRAT

9. solute carrier (L-carnitine)
   L-carnitine [cytosol] + tetradecanoylcarnitine [endoplasmic reticulum] <=> L-carnitine [endoplasmic reticulum] + tetradecanoylcarnitine [cytosol]
   Genes: SLC22A5
   MetaNetX MNXR155030

10. carnitine O-acetyltransferase (tetradecanoylcarnitine), EC 2.3.1.7
   CoA + tetradecanoylcarnitine <=> L-carnitine + myristoyl-CoA  (endoplasmic reticulum)
   Genes: CRAT
   MetaNetX MNXR189492

11. solute carrier (L-carnitine)
   L-carnitine [cytosol] + tetradecenoylcarnitine(5) [endoplasmic reticulum] <=> L-carnitine [endoplasmic reticulum] + tetradecenoylcarnitine(5) [cytosol]
   Genes: SLC22A5

12. carnitine O-acetyltransferase ((9E)-tetradecenoyl-CoA), EC 2.3.1.7
   (9E)-tetradecenoyl-CoA + L-carnitine <=> CoA + tetradecenoylcarnitine(5)  (endoplasmic reticulum)
   Genes: CRAT

13. solute carrier (L-carnitine)
   L-carnitine [cytosol] + tetradecenoylcarnitine(7) [endoplasmic reticulum] <=> L-carnitine [endoplasmic reticulum] + tetradecenoylcarnitine(7) [cytosol]
   Genes: SLC22A5

14. carnitine O-acetyltransferase ((7Z)-tetradecenoyl-CoA), EC 2.3.1.7
   (7Z)-tetradecenoyl-CoA + L-carnitine <=> CoA + tetradecenoylcarnitine(7)  (endoplasmic reticulum)
   Genes: CRAT

15. solute carrier (L-carnitine)
   L-carnitine [cytosol] + tetradecenoylcarnitine(9) [endoplasmic reticulum] <=> L-carnitine [endoplasmic reticulum] + tetradecenoylcarnitine(9) [cytosol]
   Genes: SLC22A5

16. carnitine O-acetyltransferase (5-tetradecenoyl-CoA), EC 2.3.1.7
   5-tetradecenoyl-CoA + L-carnitine <=> CoA + tetradecenoylcarnitine(9)  (endoplasmic reticulum)
   Genes: CRAT

17. solute carrier (L-carnitine)
   L-carnitine [cytosol] + pentadecanoylcarnitine [endoplasmic reticulum] <=> L-carnitine [endoplasmic reticulum] + pentadecanoylcarnitine [cytosol]
   Genes: SLC22A5

18. carnitine O-acetyltransferase (pentadecanoylcarnitine), EC 2.3.1.7
   CoA + pentadecanoylcarnitine <=> L-carnitine + pentadecanoyl-CoA  (endoplasmic reticulum)
   Genes: CRAT

19. solute carrier (L-carnitine)
   L-carnitine [cytosol] + L-palmitoylcarnitine [endoplasmic reticulum] <=> L-carnitine [endoplasmic reticulum] + L-palmitoylcarnitine [cytosol]
   Genes: SLC22A5
   Evidence: PMID 14598172, 18406340, 6361812, 8132483, 1735445, 1988962, 2351134, 2355017, 7892212, 9399886
   MetaNetX MNXR105417

20. palmitoyl-CoA:L-carnitine O-palmitoyltransferase, EC 2.3.1.7
   CoA + L-palmitoylcarnitine <=> L-carnitine + palmitoyl-CoA  (endoplasmic reticulum)
   Genes: CRAT
   Evidence: PMID 1735445, 1988962, 2355017, 6361812, 7892212, 7711730
   Rhea 12661; KEGG R01923; MetaNetX MNXR190744

21. solute carrier (hexadecenoylcarnitine(9))
   hexadecenoylcarnitine(9) [endoplasmic reticulum] + L-carnitine [cytosol] <=> hexadecenoylcarnitine(9) [cytosol] + L-carnitine [endoplasmic reticulum]
   Genes: SLC22A5
   MetaNetX MNXR158548

22. carnitine O-acetyltransferase (7-hexadecenoyl-CoA), EC 2.3.1.7
   7-hexadecenoyl-CoA + L-carnitine <=> CoA + hexadecenoylcarnitine(9)  (endoplasmic reticulum)
   Genes: CRAT
   MetaNetX MNXR158547

23. solute carrier (L-carnitine)
   L-carnitine [cytosol] + palmitoleoyl-carnitine [endoplasmic reticulum] <=> L-carnitine [endoplasmic reticulum] + palmitoleoyl-carnitine [cytosol]
   Genes: SLC22A5
   Evidence: PMID 14598172, 18406340, 6361812, 8132483, 1735445, 1988962, 2351134, 2355017, 7892212
   MetaNetX MNXR105418

24. palmitoyl-CoA:L-carnitine O-palmitoyltransferase, EC 2.3.1.7
   CoA + palmitoleoyl-carnitine <=> L-carnitine + palmitoleoyl-CoA  (endoplasmic reticulum)
   Genes: CRAT
   Evidence: PMID 1735445, 1988962, 2355017, 6361812, 7892212
   MetaNetX MNXR96387

25. solute carrier (heptadecanoylcarnitine)
   heptadecanoylcarnitine [endoplasmic reticulum] + L-carnitine [cytosol] <=> heptadecanoylcarnitine [cytosol] + L-carnitine [endoplasmic reticulum]
   Genes: SLC22A5
   MetaNetX MNXR158549

26. carnitine O-acetyltransferase (heptadecanoylcarnitine), EC 2.3.1.7
   CoA + heptadecanoylcarnitine <=> heptadecanoyl-CoA + L-carnitine  (endoplasmic reticulum)
   Genes: CRAT
   MetaNetX MNXR100686

27. solute carrier (heptadecenoylcarnitine(7))
   heptadecenoylcarnitine(7) [endoplasmic reticulum] + L-carnitine [cytosol] <=> heptadecenoylcarnitine(7) [cytosol] + L-carnitine [endoplasmic reticulum]
   Genes: SLC22A5

28. carnitine O-acetyltransferase ((10Z)-heptadecenoyl-CoA), EC 2.3.1.7
   (10Z)-heptadecenoyl-CoA + L-carnitine <=> CoA + heptadecenoylcarnitine(7)  (endoplasmic reticulum)
   Genes: CRAT

29. solute carrier (heptadecenoylcarnitine(8))
   heptadecenoylcarnitine(8) [endoplasmic reticulum] + L-carnitine [cytosol] <=> heptadecenoylcarnitine(8) [cytosol] + L-carnitine [endoplasmic reticulum]
   Genes: SLC22A5

30. carnitine O-acetyltransferase (9-heptadecenoyl-CoA), EC 2.3.1.7
   9-heptadecenoyl-CoA + L-carnitine <=> CoA + heptadecenoylcarnitine(8)  (endoplasmic reticulum)
   Genes: CRAT

31. solute carrier (L-carnitine)
   L-carnitine [cytosol] + stearoylcarnitine [endoplasmic reticulum] <=> L-carnitine [endoplasmic reticulum] + stearoylcarnitine [cytosol]
   Genes: SLC22A5

32. carnitine O-acetyltransferase (stearoylcarnitine), EC 2.3.1.7
   CoA + stearoylcarnitine <=> L-carnitine + stearoyl-CoA  (endoplasmic reticulum)
   Genes: CRAT

33. solute carrier (L-carnitine)
   L-carnitine [cytosol] + octadecenoylcarnitine(5) [endoplasmic reticulum] <=> L-carnitine [endoplasmic reticulum] + octadecenoylcarnitine(5) [cytosol]
   Genes: SLC22A5

34. carnitine O-acetyltransferase ((13Z)-octadecenoyl-CoA), EC 2.3.1.7
   (13Z)-octadecenoyl-CoA + L-carnitine <=> CoA + octadecenoylcarnitine(5)  (endoplasmic reticulum)
   Genes: CRAT

35. solute carrier (L-carnitine)
   L-carnitine [cytosol] + (11Z)-octadecenoylcarnitine [endoplasmic reticulum] <=> L-carnitine [endoplasmic reticulum] + (11Z)-octadecenoylcarnitine [cytosol]
   Genes: SLC22A5

36. carnitine O-acetyltransferase (octadecenoylcarnitine(7)), EC 2.3.1.7
   CoA + (11Z)-octadecenoylcarnitine <=> cis-vaccenoyl-CoA + L-carnitine  (endoplasmic reticulum)
   Genes: CRAT

37. solute carrier (L-carnitine)
   L-carnitine [endoplasmic reticulum] + L-oleoylcarnitine [cytosol] => L-carnitine [cytosol] + L-oleoylcarnitine [endoplasmic reticulum]
   Genes: SLC22A5
   Evidence: PMID 14598172, 18406340, 6361812, 8132483, 1735445, 1988962, 2351134, 2355017, 7892212

38. solute carrier (L-carnitine)
   L-carnitine [cytosol] + (7Z)-octadecenoylcarnitine [endoplasmic reticulum] <=> L-carnitine [endoplasmic reticulum] + (7Z)-octadecenoylcarnitine [cytosol]
   Genes: SLC22A5

39. carnitine O-acetyltransferase (L-oleoylcarnitine), EC 2.3.1.7
   CoA + L-oleoylcarnitine <=> L-carnitine + oleoyl-CoA  (endoplasmic reticulum)
   Genes: CRAT
   Evidence: PMID 1735445, 1988962, 2355017, 6361812, 7892212

40. solute carrier ((9E)-octadecenoylcarnitine)
   (9E)-octadecenoylcarnitine [cytosol] + L-carnitine [endoplasmic reticulum] => (9E)-octadecenoylcarnitine [endoplasmic reticulum] + L-carnitine [cytosol]
   Genes: SLC22A5
   MetaNetX MNXR158557

41. carnitine O-acetyltransferase ((9E)-octadecenoylcarnitine), EC 2.3.1.7
   (9E)-octadecenoylcarnitine + CoA => (9E)-octadecenoyl-CoA + L-carnitine  (endoplasmic reticulum)
   Genes: CRAT

42. carnitine O-acetyltransferase ((7Z)-octadecenoyl-CoA), EC 2.3.1.7
   (7Z)-octadecenoyl-CoA + L-carnitine <=> CoA + (7Z)-octadecenoylcarnitine  (endoplasmic reticulum)
   Genes: CRAT

43. solute carrier ((6Z,9Z)-octadecadienoylcarnitine)
   (6Z,9Z)-octadecadienoylcarnitine [cytosol] + L-carnitine [endoplasmic reticulum] => (6Z,9Z)-octadecadienoylcarnitine [endoplasmic reticulum] + L-carnitine [cytosol]
   Genes: SLC22A5
   MetaNetX MNXR158560

44. carnitine O-acetyltransferase ((6Z,9Z)-octadecadienoylcarnitine), EC 2.3.1.7
   (6Z,9Z)-octadecadienoylcarnitine + CoA => (6Z,9Z)-octadecadienoyl-CoA + L-carnitine  (endoplasmic reticulum)
   Genes: CRAT

45. solute carrier (L-carnitine)
   L-carnitine [cytosol] + nonadecanoylcarnitine [endoplasmic reticulum] <=> L-carnitine [endoplasmic reticulum] + nonadecanoylcarnitine [cytosol]
   Genes: SLC22A5

46. carnitine O-acetyltransferase (nonadecanoylcarnitine), EC 2.3.1.7
   CoA + nonadecanoylcarnitine <=> L-carnitine + nonadecanoyl-CoA  (endoplasmic reticulum)
   Genes: CRAT

47. solute carrier (eicosanoylcarnitine)
   eicosanoylcarnitine [endoplasmic reticulum] + L-carnitine [cytosol] <=> eicosanoylcarnitine [cytosol] + L-carnitine [endoplasmic reticulum]
   Genes: SLC22A5

48. carnitine O-acetyltransferase (eicosanoylcarnitine), EC 2.3.1.7
   CoA + eicosanoylcarnitine <=> eicosanoyl-CoA + L-carnitine  (endoplasmic reticulum)
   Genes: CRAT

49. solute carrier (eicosenoylcarnitine(9))
   eicosenoylcarnitine(9) [endoplasmic reticulum] + L-carnitine [cytosol] <=> eicosenoylcarnitine(9) [cytosol] + L-carnitine [endoplasmic reticulum]
   Genes: SLC22A5

50. carnitine O-acetyltransferase ((11Z)-eicosenoyl-CoA), EC 2.3.1.7
   (11Z)-eicosenoyl-CoA + L-carnitine <=> CoA + eicosenoylcarnitine(9)  (endoplasmic reticulum)
   Genes: CRAT

51. solute carrier (eicosenoylcarnitine(11))
   eicosenoylcarnitine(11) [endoplasmic reticulum] + L-carnitine [cytosol] <=> eicosenoylcarnitine(11) [cytosol] + L-carnitine [endoplasmic reticulum]
   Genes: SLC22A5

52. carnitine O-acetyltransferase (9-eicosenoyl-CoA), EC 2.3.1.7
   9-eicosenoyl-CoA + L-carnitine <=> CoA + eicosenoylcarnitine(11)  (endoplasmic reticulum)
   Genes: CRAT

53. solute carrier (eicosenoylcarnitine(7))
   eicosenoylcarnitine(7) [endoplasmic reticulum] + L-carnitine [cytosol] <=> eicosenoylcarnitine(7) [cytosol] + L-carnitine [endoplasmic reticulum]
   Genes: SLC22A5

54. carnitine O-acetyltransferase ((13Z)-eicosenoyl-CoA), EC 2.3.1.7
   (13Z)-eicosenoyl-CoA + L-carnitine <=> CoA + eicosenoylcarnitine(7)  (endoplasmic reticulum)
   Genes: CRAT

55. solute carrier ((8Z,11Z)-eicosadienoylcarnitine)
   (8Z,11Z)-eicosadienoylcarnitine [cytosol] + L-carnitine [endoplasmic reticulum] <=> (8Z,11Z)-eicosadienoylcarnitine [endoplasmic reticulum] + L-carnitine [cytosol]
   Genes: SLC22A5

56. carnitine O-acetyltransferase ((8Z,11Z)-eicosadienoyl-CoA), EC 2.3.1.7
   (8Z,11Z)-eicosadienoyl-CoA + L-carnitine <=> (8Z,11Z)-eicosadienoylcarnitine + CoA  (endoplasmic reticulum)
   Genes: CRAT

57. solute carrier ((5Z,8Z,11Z)-eicosatrienoylcarnitine)
   (5Z,8Z,11Z)-eicosatrienoylcarnitine [cytosol] + L-carnitine [endoplasmic reticulum] <=> (5Z,8Z,11Z)-eicosatrienoylcarnitine [endoplasmic reticulum] + L-carnitine [cytosol]
   Genes: SLC22A5

58. carnitine O-acetyltransferase ((5Z,8Z,11Z)-eicosatrienoyl-CoA), EC 2.3.1.7
   (5Z,8Z,11Z)-eicosatrienoyl-CoA + L-carnitine <=> (5Z,8Z,11Z)-eicosatrienoylcarnitine + CoA  (endoplasmic reticulum)
   Genes: CRAT

59. solute carrier (heneicosanoylcarnitine)
   heneicosanoylcarnitine [endoplasmic reticulum] + L-carnitine [cytosol] <=> heneicosanoylcarnitine [cytosol] + L-carnitine [endoplasmic reticulum]
   Genes: SLC22A5
   MetaNetX MNXR158575

60. carnitine O-acetyltransferase (heneicosanoylcarnitine), EC 2.3.1.7
   CoA + heneicosanoylcarnitine <=> heneicosanoyl-CoA + L-carnitine  (endoplasmic reticulum)
   Genes: CRAT
   MetaNetX MNXR158574

61. solute carrier (docosanoylcarnitine)
   docosanoylcarnitine [endoplasmic reticulum] + L-carnitine [cytosol] <=> docosanoylcarnitine [cytosol] + L-carnitine [endoplasmic reticulum]
   Genes: SLC22A5
   MetaNetX MNXR158577

62. carnitine O-acetyltransferase (docosanoylcarnitine), EC 2.3.1.7
   CoA + docosanoylcarnitine <=> docosanoyl-CoA + L-carnitine  (endoplasmic reticulum)
   Genes: CRAT
   MetaNetX MNXR158576

63. solute carrier (docosenoylcarnitine)
   docosenoylcarnitine [endoplasmic reticulum] + L-carnitine [cytosol] <=> docosenoylcarnitine [cytosol] + L-carnitine [endoplasmic reticulum]
   Genes: SLC22A5

64. carnitine O-acetyltransferase ((13Z)-docosenoyl-CoA), EC 2.3.1.7
   (13Z)-docosenoyl-CoA + L-carnitine <=> CoA + docosenoylcarnitine  (endoplasmic reticulum)
   Genes: CRAT

65. solute carrier (docosenoylcarnitine(11))
   docosenoylcarnitine(11) [endoplasmic reticulum] + L-carnitine [cytosol] <=> docosenoylcarnitine(11) [cytosol] + L-carnitine [endoplasmic reticulum]
   Genes: SLC22A5

66. carnitine O-acetyltransferase ((11Z)-docosenoyl-CoA), EC 2.3.1.7
   (11Z)-docosenoyl-CoA + L-carnitine <=> CoA + docosenoylcarnitine(11)  (endoplasmic reticulum)
   Genes: CRAT

67. solute carrier (L-carnitine)
   L-carnitine [cytosol] + octadecatrienoylcarnitine [endoplasmic reticulum] <=> L-carnitine [endoplasmic reticulum] + octadecatrienoylcarnitine [cytosol]
   Genes: SLC22A5

68. carnitine O-acetyltransferase (octadecatrienoylcarnitine), EC 2.3.1.7
   CoA + octadecatrienoylcarnitine <=> L-carnitine + linolenoyl-CoA  (endoplasmic reticulum)
   Genes: CRAT

69. solute carrier ((6Z,9Z,12Z,15Z)-octadecatetraenoylcarnitine)
   (6Z,9Z,12Z,15Z)-octadecatetraenoylcarnitine [cytosol] + L-carnitine [endoplasmic reticulum] <=> (6Z,9Z,12Z,15Z)-octadecatetraenoylcarnitine [endoplasmic reticulum] + L-carnitine [cytosol]
   Genes: SLC22A5
   MetaNetX MNXR158584

70. carnitine O-acetyltransferase ((6Z,9Z,12Z,15Z)-octadecatetraenoyl-CoA), EC 2.3.1.7
   (6Z,9Z,12Z,15Z)-octadecatetraenoyl-CoA + L-carnitine <=> (6Z,9Z,12Z,15Z)-octadecatetraenoylcarnitine + CoA  (endoplasmic reticulum)
   Genes: CRAT
   MetaNetX MNXR104602

71. solute carrier ((8Z,11Z,14Z,17Z)-eicosatetraenoylcarnitine)
   (8Z,11Z,14Z,17Z)-eicosatetraenoylcarnitine [cytosol] + L-carnitine [endoplasmic reticulum] <=> (8Z,11Z,14Z,17Z)-eicosatetraenoylcarnitine [endoplasmic reticulum] + L-carnitine [cytosol]
   Genes: SLC22A5

72. carnitine O-acetyltransferase ((8Z,11Z,14Z,17Z)-eicosatetraenoyl-CoA), EC 2.3.1.7
   (8Z,11Z,14Z,17Z)-eicosatetraenoyl-CoA + L-carnitine <=> (8Z,11Z,14Z,17Z)-eicosatetraenoylcarnitine + CoA  (endoplasmic reticulum)
   Genes: CRAT

73. solute carrier ((5Z,8Z,11Z,14Z,17Z)-eicosapentaenoylcarnitine)
   (5Z,8Z,11Z,14Z,17Z)-eicosapentaenoylcarnitine [cytosol] + L-carnitine [endoplasmic reticulum] <=> (5Z,8Z,11Z,14Z,17Z)-eicosapentaenoylcarnitine [endoplasmic reticulum] + L-carnitine [cytosol]
   Genes: SLC22A5

74. carnitine O-acetyltransferase ((5Z,8Z,11Z,14Z,17Z)-eicosapentaenoyl-CoA), EC 2.3.1.7
   (5Z,8Z,11Z,14Z,17Z)-eicosapentaenoyl-CoA + L-carnitine <=> (5Z,8Z,11Z,14Z,17Z)-eicosapentaenoylcarnitine + CoA  (endoplasmic reticulum)
   Genes: CRAT

75. solute carrier ((7Z,10Z,13Z,16Z,19Z)-docosapentaenoylcarnitine)
   (7Z,10Z,13Z,16Z,19Z)-docosapentaenoylcarnitine [cytosol] + L-carnitine [endoplasmic reticulum] <=> (7Z,10Z,13Z,16Z,19Z)-docosapentaenoylcarnitine [endoplasmic reticulum] + L-carnitine [cytosol]
   Genes: SLC22A5
   MetaNetX MNXR158587

76. carnitine O-acetyltransferase ((7Z,10Z,13Z,16Z,19Z)-docosapentaenoyl-CoA), EC 2.3.1.7
   (7Z,10Z,13Z,16Z,19Z)-docosapentaenoyl-CoA + L-carnitine <=> (7Z,10Z,13Z,16Z,19Z)-docosapentaenoylcarnitine + CoA  (endoplasmic reticulum)
   Genes: CRAT
   MetaNetX MNXR96771

77. solute carrier (docosahexaenoylcarnitine)
   docosahexaenoylcarnitine [endoplasmic reticulum] + L-carnitine [cytosol] <=> docosahexaenoylcarnitine [cytosol] + L-carnitine [endoplasmic reticulum]
   Genes: SLC22A5
   MetaNetX MNXR158588

78. carnitine O-acetyltransferase ((4Z,7Z,10Z,13Z,16Z,19Z)-docosahexaenoyl-CoA), EC 2.3.1.7
   (4Z,7Z,10Z,13Z,16Z,19Z)-docosahexaenoyl-CoA + L-carnitine <=> CoA + docosahexaenoylcarnitine  (endoplasmic reticulum)
   Genes: CRAT
   MetaNetX MNXR96403

79. solute carrier ((11Z,14Z,17Z)-eicosatrienoylcarnitine)
   (11Z,14Z,17Z)-eicosatrienoylcarnitine [cytosol] + L-carnitine [endoplasmic reticulum] <=> (11Z,14Z,17Z)-eicosatrienoylcarnitine [endoplasmic reticulum] + L-carnitine [cytosol]
   Genes: SLC22A5

80. carnitine O-acetyltransferase ((11Z,14Z,17Z)-eicosatrienoyl-CoA), EC 2.3.1.7
   (11Z,14Z,17Z)-eicosatrienoyl-CoA + L-carnitine <=> (11Z,14Z,17Z)-eicosatrienoylcarnitine + CoA  (endoplasmic reticulum)
   Genes: CRAT

81. solute carrier (13,16,19-docosatrienoylcarnitine)
   13,16,19-docosatrienoylcarnitine [cytosol] + L-carnitine [endoplasmic reticulum] <=> 13,16,19-docosatrienoylcarnitine [endoplasmic reticulum] + L-carnitine [cytosol]
   Genes: SLC22A5

82. carnitine O-acetyltransferase (13,16,19-docosatrienoyl-CoA), EC 2.3.1.7
   13,16,19-docosatrienoyl-CoA + L-carnitine <=> 13,16,19-docosatrienoylcarnitine + CoA  (endoplasmic reticulum)
   Genes: CRAT

83. solute carrier (10,13,16,19-docosatetraenoylcarnitine)
   10,13,16,19-docosatetraenoylcarnitine [cytosol] + L-carnitine [endoplasmic reticulum] <=> 10,13,16,19-docosatetraenoylcarnitine [endoplasmic reticulum] + L-carnitine [cytosol]
   Genes: SLC22A5

84. carnitine O-acetyltransferase (10,13,16,19-docosatetraenoyl-CoA), EC 2.3.1.7
   10,13,16,19-docosatetraenoyl-CoA + L-carnitine <=> 10,13,16,19-docosatetraenoylcarnitine + CoA  (endoplasmic reticulum)
   Genes: CRAT

85. solute carrier (12,15,18,21-tetracosatetraenoylcarnitine)
   12,15,18,21-tetracosatetraenoylcarnitine [cytosol] + L-carnitine [endoplasmic reticulum] <=> 12,15,18,21-tetracosatetraenoylcarnitine [endoplasmic reticulum] + L-carnitine [cytosol]
   Genes: SLC22A5

86. carnitine O-acetyltransferase (12,15,18,21-tetracosatetraenoyl-CoA), EC 2.3.1.7
   12,15,18,21-tetracosatetraenoyl-CoA + L-carnitine <=> 12,15,18,21-tetracosatetraenoylcarnitine + CoA  (endoplasmic reticulum)
   Genes: CRAT

87. solute carrier (L-carnitine)
   L-carnitine [cytosol] + linoleic-carnitine [endoplasmic reticulum] <=> L-carnitine [endoplasmic reticulum] + linoleic-carnitine [cytosol]
   Genes: SLC22A5
   MetaNetX MNXR105419

88. palmitoyl-CoA:L-carnitine O-palmitoyltransferase, EC 2.3.1.7
   CoA + linoleic-carnitine <=> L-carnitine + linoleoyl-CoA  (endoplasmic reticulum)
   Genes: CRAT
   MetaNetX MNXR101105

89. solute carrier (gamma-linolenoylcarnitine)
   gamma-linolenoylcarnitine [endoplasmic reticulum] + L-carnitine [cytosol] <=> gamma-linolenoylcarnitine [cytosol] + L-carnitine [endoplasmic reticulum]
   Genes: SLC22A5
   MetaNetX MNXR155037

90. carnitine O-acetyltransferase (gamma-linolenoylcarnitine), EC 2.3.1.7
   CoA + gamma-linolenoylcarnitine <=> gamma-linolenoyl-CoA + L-carnitine  (endoplasmic reticulum)
   Genes: CRAT
   MetaNetX MNXR101112

91. solute carrier (eicosatrienoylcarnitine)
   eicosatrienoylcarnitine [endoplasmic reticulum] + L-carnitine [cytosol] <=> eicosatrienoylcarnitine [cytosol] + L-carnitine [endoplasmic reticulum]
   Genes: SLC22A5

92. carnitine O-acetyltransferase (eicosatrienoylcarnitine), EC 2.3.1.7
   CoA + eicosatrienoylcarnitine <=> dihomo-gamma-linolenoyl-CoA + L-carnitine  (endoplasmic reticulum)
   Genes: CRAT

93. solute carrier (arachidonyl-carnitine)
   arachidonyl-carnitine [endoplasmic reticulum] + L-carnitine [cytosol] <=> arachidonyl-carnitine [cytosol] + L-carnitine [endoplasmic reticulum]
   Genes: SLC22A5
   MetaNetX MNXR105421

94. palmitoyl-CoA:L-carnitine O-palmitoyltransferase, EC 2.3.1.7
   arachidonyl-carnitine + CoA <=> arachidonoyl-CoA + L-carnitine  (endoplasmic reticulum)
   Genes: CRAT
   MetaNetX MNXR96400

95. solute carrier (L-carnitine)
   L-carnitine [cytosol] + docosatetraenoylcarnitine [endoplasmic reticulum] <=> L-carnitine [endoplasmic reticulum] + docosatetraenoylcarnitine [cytosol]
   Genes: SLC22A5
   MetaNetX MNXR158597

96. carnitine O-acetyltransferase ((7Z,10Z,13Z,16Z)-docosatetraenoyl-CoA), EC 2.3.1.7
   (7Z,10Z,13Z,16Z)-docosatetraenoyl-CoA + L-carnitine <=> CoA + docosatetraenoylcarnitine  (endoplasmic reticulum)
   Genes: CRAT

97. solute carrier ((4Z,7Z,10Z,13Z,16Z)-docosapentaenoylcarnitine)
   (4Z,7Z,10Z,13Z,16Z)-docosapentaenoylcarnitine [cytosol] + L-carnitine [endoplasmic reticulum] <=> (4Z,7Z,10Z,13Z,16Z)-docosapentaenoylcarnitine [endoplasmic reticulum] + L-carnitine [cytosol]
   Genes: SLC22A5
   MetaNetX MNXR158597

98. carnitine O-acetyltransferase ((4Z,7Z,10Z,13Z,16Z)-docosapentaenoyl-CoA), EC 2.3.1.7
   (4Z,7Z,10Z,13Z,16Z)-docosapentaenoyl-CoA + L-carnitine <=> (4Z,7Z,10Z,13Z,16Z)-docosapentaenoylcarnitine + CoA  (endoplasmic reticulum)
   Genes: CRAT
   MetaNetX MNXR97196

99. solute carrier (eicosadienoylcarnitine)
   eicosadienoylcarnitine [endoplasmic reticulum] + L-carnitine [cytosol] <=> eicosadienoylcarnitine [cytosol] + L-carnitine [endoplasmic reticulum]
   Genes: SLC22A5
   MetaNetX MNXR158599

100. carnitine O-acetyltransferase ((11Z,14Z)-eicosadienoyl-CoA), EC 2.3.1.7
   (11Z,14Z)-eicosadienoyl-CoA + L-carnitine <=> CoA + eicosadienoylcarnitine  (endoplasmic reticulum)
   Genes: CRAT
   MetaNetX MNXR158598

101. solute carrier ((13Z,16Z)-docosadienoylcarnitine)
   (13Z,16Z)-docosadienoylcarnitine [cytosol] + L-carnitine [endoplasmic reticulum] <=> (13Z,16Z)-docosadienoylcarnitine [endoplasmic reticulum] + L-carnitine [cytosol]
   Genes: SLC22A5

102. carnitine O-acetyltransferase ((13Z,16Z)-docosadienoyl-CoA), EC 2.3.1.7
   (13Z,16Z)-docosadienoyl-CoA + L-carnitine <=> (13Z,16Z)-docosadienoylcarnitine + CoA + H+  (endoplasmic reticulum)
   Genes: CRAT

103. solute carrier (10,13,16-docosatrienoylcarnitine)
   10,13,16-docosatrienoylcarnitine [cytosol] + L-carnitine [endoplasmic reticulum] <=> 10,13,16-docosatrienoylcarnitine [endoplasmic reticulum] + L-carnitine [cytosol]
   Genes: SLC22A5

104. carnitine O-acetyltransferase (10,13,16-docosatrienoyl-CoA), EC 2.3.1.7
   10,13,16-docosatrienoyl-CoA + L-carnitine <=> 10,13,16-docosatrienoylcarnitine + CoA  (endoplasmic reticulum)
   Genes: CRAT

105. carnitine O-palmitoyltransferase (tricosanoylcarnitine), EC 2.3.1.21
   CoA + tricosanoylcarnitine <=> L-carnitine + tricosanoyl-CoA  (cytosol)
   Genes: CPT1A or CPT1C or CPT1B

106. solute carrier (L-carnitine)
   L-carnitine [cytosol] + tricosanoylcarnitine [endoplasmic reticulum] <=> L-carnitine [endoplasmic reticulum] + tricosanoylcarnitine [cytosol]
   Genes: SLC22A5

107. carnitine O-acetyltransferase (tricosanoylcarnitine), EC 2.3.1.7
   CoA + tricosanoylcarnitine <=> L-carnitine + tricosanoyl-CoA  (endoplasmic reticulum)
   Genes: CRAT

108. solute carrier (L-carnitine)
   L-carnitine [cytosol] + tetracosanoylcarnitine [endoplasmic reticulum] <=> L-carnitine [endoplasmic reticulum] + tetracosanoylcarnitine [cytosol]
   Genes: SLC22A5

109. carnitine O-acetyltransferase (tetracosanoylcarnitine), EC 2.3.1.7
   CoA + tetracosanoylcarnitine <=> L-carnitine + tetracosanoyl-CoA  (endoplasmic reticulum)
   Genes: CRAT
   MetaNetX MNXR101063

110. solute carrier ((15Z)-tetracosenoylcarnitine)
   (15Z)-tetracosenoylcarnitine [cytosol] + L-carnitine [endoplasmic reticulum] <=> (15Z)-tetracosenoylcarnitine [endoplasmic reticulum] + L-carnitine [cytosol]
   Genes: SLC22A5

111. carnitine O-acetyltransferase ((15Z)-tetracosenoyl-CoA), EC 2.3.1.7
   (15Z)-tetracosenoyl-CoA + L-carnitine <=> (15Z)-tetracosenoylcarnitine + CoA  (endoplasmic reticulum)
   Genes: CRAT

112. carnitine O-palmitoyltransferase (tetracosanoylcarnitine), EC 2.3.1.21
   CoA + tetracosanoylcarnitine <=> L-carnitine + tetracosanoyl-CoA  (cytosol)
   Genes: CPT1A or CPT1C or CPT1B
   MetaNetX MNXR101063

113. carnitine O-palmitoyltransferase ((15Z)-tetracosenoyl-CoA), EC 2.3.1.21
   (15Z)-tetracosenoyl-CoA + L-carnitine <=> (15Z)-tetracosenoylcarnitine + CoA  (cytosol)
   Genes: CPT1A or CPT1C or CPT1B

114. carnitine O-palmitoyltransferase (hexacosanoylcarnitine), EC 2.3.1.21
   CoA + hexacosanoylcarnitine <=> hexacosanoyl-CoA + L-carnitine  (cytosol)
   Genes: CPT1A or CPT1C or CPT1B
   MetaNetX MNXR100616

115. solute carrier (hexacosanoylcarnitine)
   hexacosanoylcarnitine [endoplasmic reticulum] + L-carnitine [cytosol] <=> hexacosanoylcarnitine [cytosol] + L-carnitine [endoplasmic reticulum]
   Genes: SLC22A5

116. carnitine O-acetyltransferase (hexacosanoylcarnitine), EC 2.3.1.7
   CoA + hexacosanoylcarnitine <=> hexacosanoyl-CoA + L-carnitine  (endoplasmic reticulum)
   Genes: CRAT
   MetaNetX MNXR100616

117. solute carrier (hexacosenoylcarnitine)
   hexacosenoylcarnitine [endoplasmic reticulum] + L-carnitine [cytosol] <=> hexacosenoylcarnitine [cytosol] + L-carnitine [endoplasmic reticulum]
   Genes: SLC22A5

118. carnitine O-palmitoyltransferase (hexacosenoylcarnitine), EC 2.3.1.21
   CoA + hexacosenoylcarnitine <=> hexacosenoyl-CoA + L-carnitine  (cytosol)
   Genes: CPT1A or CPT1C or CPT1B

119. carnitine O-palmitoyltransferase ((9Z,12Z,15Z,18Z,21Z)-tetracosapentaenoyl-CoA), EC 2.3.1.21
   (9Z,12Z,15Z,18Z,21Z)-tetracosapentaenoyl-CoA + L-carnitine <=> (9Z,12Z,15Z,18Z,21Z)-tetracosapentaenoylcarnitine + CoA  (cytosol)
   Genes: CPT1A or CPT1C or CPT1B
   MetaNetX MNXR104785

120. solute carrier ((9Z,12Z,15Z,18Z,21Z)-tetracosapentaenoylcarnitine)
   (9Z,12Z,15Z,18Z,21Z)-tetracosapentaenoylcarnitine [cytosol] + L-carnitine [endoplasmic reticulum] <=> (9Z,12Z,15Z,18Z,21Z)-tetracosapentaenoylcarnitine [endoplasmic reticulum] + L-carnitine [cytosol]
   Genes: SLC22A5

121. carnitine O-acetyltransferase ((9Z,12Z,15Z,18Z,21Z)-tetracosapentaenoyl-CoA), EC 2.3.1.7
   (9Z,12Z,15Z,18Z,21Z)-tetracosapentaenoyl-CoA + L-carnitine <=> (9Z,12Z,15Z,18Z,21Z)-tetracosapentaenoylcarnitine + CoA  (endoplasmic reticulum)
   Genes: CRAT
   MetaNetX MNXR104785

122. carnitine O-palmitoyltransferase ((9Z,12Z,15Z,18Z)-tetracosatetraenoyl-CoA), EC 2.3.1.21
   (9Z,12Z,15Z,18Z)-tetracosatetraenoyl-CoA + L-carnitine <=> (9Z,12Z,15Z,18Z)-tetracosatetraenoylcarnitine + CoA  (cytosol)
   Genes: CPT1A or CPT1B

123. solute carrier ((9Z,12Z,15Z,18Z)-tetracosatetraenoylcarnitine)
   (9Z,12Z,15Z,18Z)-tetracosatetraenoylcarnitine [cytosol] + L-carnitine [endoplasmic reticulum] <=> (9Z,12Z,15Z,18Z)-tetracosatetraenoylcarnitine [endoplasmic reticulum] + L-carnitine [cytosol]
   Genes: SLC22A5

124. carnitine O-acetyltransferase ((9Z,12Z,15Z,18Z)-tetracosatetraenoyl-CoA), EC 2.3.1.7
   (9Z,12Z,15Z,18Z)-tetracosatetraenoyl-CoA + L-carnitine <=> (9Z,12Z,15Z,18Z)-tetracosatetraenoylcarnitine + CoA  (endoplasmic reticulum)
   Genes: CRAT

125. carnitine O-palmitoyltransferase ((6Z,9Z,12Z,15Z,18Z)-tetracosapentaenoyl-CoA), EC 2.3.1.21
   (6Z,9Z,12Z,15Z,18Z)-tetracosapentaenoyl-CoA + L-carnitine <=> (6Z,9Z,12Z,15Z,18Z)-tetracosapentaenoylcarnitine + CoA  (cytosol)
   Genes: CPT1A or CPT1C or CPT1B
   MetaNetX MNXR104789

126. solute carrier ((6Z,9Z,12Z,15Z,18Z)-tetracosapentaenoylcarnitine)
   (6Z,9Z,12Z,15Z,18Z)-tetracosapentaenoylcarnitine [cytosol] + L-carnitine [endoplasmic reticulum] <=> (6Z,9Z,12Z,15Z,18Z)-tetracosapentaenoylcarnitine [endoplasmic reticulum] + L-carnitine [cytosol]
   Genes: SLC22A5

127. carnitine O-acetyltransferase ((6Z,9Z,12Z,15Z,18Z)-tetracosapentaenoyl-CoA), EC 2.3.1.7
   (6Z,9Z,12Z,15Z,18Z)-tetracosapentaenoyl-CoA + L-carnitine <=> (6Z,9Z,12Z,15Z,18Z)-tetracosapentaenoylcarnitine + CoA  (endoplasmic reticulum)
   Genes: CRAT
   MetaNetX MNXR104789

128. carnitine O-palmitoyltransferase, EC 2.3.1.21
   (6Z,9Z,12Z,15Z,18Z,21Z)-tetracosahexaenoyl-CoA + L-carnitine <=> (6Z,9Z,12Z,15Z,18Z,21Z)-tetracosahexaenoylcarnitine + CoA  (cytosol)
   Genes: CPT1A or CPT1C or CPT1B

129. solute carrier ((6Z,9Z,12Z,15Z,18Z,21Z)-tetracosahexaenoylcarnitine)
   (6Z,9Z,12Z,15Z,18Z,21Z)-tetracosahexaenoylcarnitine [cytosol] + L-carnitine [endoplasmic reticulum] <=> (6Z,9Z,12Z,15Z,18Z,21Z)-tetracosahexaenoylcarnitine [endoplasmic reticulum] + L-carnitine [cytosol]
   Genes: SLC22A5

130. carnitine O-acetyltransferase ((6Z,9Z,12Z,15Z,18Z,21Z)-tetracosahexaenoyl-CoA), EC 2.3.1.7
   (6Z,9Z,12Z,15Z,18Z,21Z)-tetracosahexaenoyl-CoA + L-carnitine <=> (6Z,9Z,12Z,15Z,18Z,21Z)-tetracosahexaenoylcarnitine + CoA  (endoplasmic reticulum)
   Genes: CRAT

131. carnitine O-acetyltransferase (hexacosenoylcarnitine), EC 2.3.1.7
   CoA + hexacosenoylcarnitine <=> hexacosenoyl-CoA + L-carnitine  (endoplasmic reticulum)
   Genes: CRAT

Genes: SLC22A5, CRAT, SLC25A20, CPT1A, CPT1C, CPT1B

Subsystem: Carnitine shuttle (endoplasmic reticular)